Phosphatidate phosphatase LPIN1 (gene LPIN1, UniProt Q14693, HMDBP11805, locus 2p25.1); also called Lipin-1 (part 74 of 86)

Organism: Homo sapiens

Pathways
De Novo Triacylglycerol Biosynthesis TG(a-25:0/i-13:0/i-12:0) (SMP39304); De Novo Triacylglycerol Biosynthesis TG(a-25:0/i-13:0/i-13:0) (SMP39305); De Novo Triacylglycerol Biosynthesis TG(a-25:0/i-13:0/i-14:0) (SMP39306); De Novo Triacylglycerol Biosynthesis TG(a-25:0/i-13:0/i-15:0) (SMP39307); De Novo Triacylglycerol Biosynthesis TG(a-25:0/i-13:0/i-16:0) (SMP39308); De Novo Triacylglycerol Biosynthesis TG(a-25:0/i-13:0/i-17:0) (SMP39309); De Novo Triacylglycerol Biosynthesis TG(a-25:0/i-13:0/i-18:0) (SMP39310); De Novo Triacylglycerol Biosynthesis TG(a-25:0/i-13:0/i-19:0) (SMP39311); De Novo Triacylglycerol Biosynthesis TG(a-25:0/i-13:0/i-20:0) (SMP39312); De Novo Triacylglycerol Biosynthesis TG(a-25:0/i-13:0/i-21:0) (SMP39313); De Novo Triacylglycerol Biosynthesis TG(a-25:0/i-13:0/i-22:0) (SMP39314); De Novo Triacylglycerol Biosynthesis TG(a-25:0/i-13:0/i-24:0) (SMP39315); De Novo Triacylglycerol Biosynthesis TG(a-25:0/i-14:0/10:0) (SMP39316); De Novo Triacylglycerol Biosynthesis TG(a-25:0/i-14:0/12:0) (SMP39317); De Novo Triacylglycerol Biosynthesis TG(a-25:0/i-14:0/13:0) (SMP39318); De Novo Triacylglycerol Biosynthesis TG(a-25:0/i-14:0/14:0) (SMP39319); De Novo Triacylglycerol Biosynthesis TG(a-25:0/i-14:0/15:0) (SMP39320); De Novo Triacylglycerol Biosynthesis TG(a-25:0/i-14:0/16:0) (SMP39321); De Novo Triacylglycerol Biosynthesis TG(a-25:0/i-14:0/17:0) (SMP39322); De Novo Triacylglycerol Biosynthesis TG(a-25:0/i-14:0/18:0) (SMP39323); De Novo Triacylglycerol Biosynthesis TG(a-25:0/i-14:0/19:0) (SMP39324); De Novo Triacylglycerol Biosynthesis TG(a-25:0/i-14:0/20:0) (SMP39325); De Novo Triacylglycerol Biosynthesis TG(a-25:0/i-14:0/21:0) (SMP39326); De Novo Triacylglycerol Biosynthesis TG(a-25:0/i-14:0/22:0) (SMP39327); De Novo Triacylglycerol Biosynthesis TG(a-25:0/i-14:0/8:0) (SMP39328); De Novo Triacylglycerol Biosynthesis TG(a-25:0/i-14:0/a-13:0) (SMP39329); De Novo Triacylglycerol Biosynthesis TG(a-25:0/i-14:0/a-15:0) (SMP39330); De Novo Triacylglycerol Biosynthesis TG(a-25:0/i-14:0/a-17:0) (SMP39331); De Novo Triacylglycerol Biosynthesis TG(a-25:0/i-14:0/a-21:0) (SMP39332); De Novo Triacylglycerol Biosynthesis TG(a-25:0/i-14:0/i-12:0) (SMP39333); De Novo Triacylglycerol Biosynthesis TG(a-25:0/i-14:0/i-13:0) (SMP39334); De Novo Triacylglycerol Biosynthesis TG(a-25:0/i-14:0/i-14:0) (SMP39335); De Novo Triacylglycerol Biosynthesis TG(a-25:0/i-14:0/i-15:0) (SMP39336); De Novo Triacylglycerol Biosynthesis TG(a-25:0/i-14:0/i-16:0) (SMP39337); De Novo Triacylglycerol Biosynthesis TG(a-25:0/i-14:0/i-17:0) (SMP39338); De Novo Triacylglycerol Biosynthesis TG(a-25:0/i-14:0/i-18:0) (SMP39339); De Novo Triacylglycerol Biosynthesis TG(a-25:0/i-14:0/i-19:0) (SMP39340); De Novo Triacylglycerol Biosynthesis TG(a-25:0/i-14:0/i-20:0) (SMP39341); De Novo Triacylglycerol Biosynthesis TG(a-25:0/i-14:0/i-21:0) (SMP39342); De Novo Triacylglycerol Biosynthesis TG(a-25:0/i-14:0/i-22:0) (SMP39343); De Novo Triacylglycerol Biosynthesis TG(a-25:0/i-14:0/i-24:0) (SMP39344); De Novo Triacylglycerol Biosynthesis TG(a-25:0/i-15:0/10:0) (SMP39345); De Novo Triacylglycerol Biosynthesis TG(a-25:0/i-15:0/12:0) (SMP39346); De Novo Triacylglycerol Biosynthesis TG(a-25:0/i-15:0/13:0) (SMP39347); De Novo Triacylglycerol Biosynthesis TG(a-25:0/i-15:0/14:0) (SMP39348); De Novo Triacylglycerol Biosynthesis TG(a-25:0/i-15:0/15:0) (SMP39349); De Novo Triacylglycerol Biosynthesis TG(a-25:0/i-15:0/16:0) (SMP39350); De Novo Triacylglycerol Biosynthesis TG(a-25:0/i-15:0/17:0) (SMP39351); De Novo Triacylglycerol Biosynthesis TG(a-25:0/i-15:0/18:0) (SMP39352); De Novo Triacylglycerol Biosynthesis TG(a-25:0/i-15:0/19:0) (SMP39353); De Novo Triacylglycerol Biosynthesis TG(a-25:0/i-15:0/20:0) (SMP39354); De Novo Triacylglycerol Biosynthesis TG(a-25:0/i-15:0/21:0) (SMP39355); De Novo Triacylglycerol Biosynthesis TG(a-25:0/i-15:0/22:0) (SMP39356); De Novo Triacylglycerol Biosynthesis TG(a-25:0/i-15:0/8:0) (SMP39357); De Novo Triacylglycerol Biosynthesis TG(a-25:0/i-15:0/a-13:0) (SMP39358); De Novo Triacylglycerol Biosynthesis TG(a-25:0/i-15:0/a-15:0) (SMP39359); De Novo Triacylglycerol Biosynthesis TG(a-25:0/i-15:0/a-17:0) (SMP39360); De Novo Triacylglycerol Biosynthesis TG(a-25:0/i-15:0/a-21:0) (SMP39361); De Novo Triacylglycerol Biosynthesis TG(a-25:0/i-15:0/i-12:0) (SMP39362); De Novo Triacylglycerol Biosynthesis TG(a-25:0/i-15:0/i-13:0) (SMP39363); De Novo Triacylglycerol Biosynthesis TG(a-25:0/i-15:0/i-14:0) (SMP39364); De Novo Triacylglycerol Biosynthesis TG(a-25:0/i-15:0/i-15:0) (SMP39365); De Novo Triacylglycerol Biosynthesis TG(a-25:0/i-15:0/i-16:0) (SMP39366); De Novo Triacylglycerol Biosynthesis TG(a-25:0/i-15:0/i-17:0) (SMP39367); De Novo Triacylglycerol Biosynthesis TG(a-25:0/i-15:0/i-18:0) (SMP39368); De Novo Triacylglycerol Biosynthesis TG(a-25:0/i-15:0/i-19:0) (SMP39369); De Novo Triacylglycerol Biosynthesis TG(a-25:0/i-15:0/i-20:0) (SMP39370); De Novo Triacylglycerol Biosynthesis TG(a-25:0/i-15:0/i-21:0) (SMP39371); De Novo Triacylglycerol Biosynthesis TG(a-25:0/i-15:0/i-22:0) (SMP39372); De Novo Triacylglycerol Biosynthesis TG(a-25:0/i-15:0/i-24:0) (SMP39373); De Novo Triacylglycerol Biosynthesis TG(a-25:0/i-16:0/10:0) (SMP39374); De Novo Triacylglycerol Biosynthesis TG(a-25:0/i-16:0/12:0) (SMP39375); De Novo Triacylglycerol Biosynthesis TG(a-25:0/i-16:0/13:0) (SMP39376); De Novo Triacylglycerol Biosynthesis TG(a-25:0/i-16:0/14:0) (SMP39377); De Novo Triacylglycerol Biosynthesis TG(a-25:0/i-16:0/15:0) (SMP39378); De Novo Triacylglycerol Biosynthesis TG(a-25:0/i-16:0/16:0) (SMP39379); De Novo Triacylglycerol Biosynthesis TG(a-25:0/i-16:0/17:0) (SMP39380); De Novo Triacylglycerol Biosynthesis TG(a-25:0/i-16:0/18:0) (SMP39381); De Novo Triacylglycerol Biosynthesis TG(a-25:0/i-16:0/19:0) (SMP39382); De Novo Triacylglycerol Biosynthesis TG(a-25:0/i-16:0/20:0) (SMP39383); De Novo Triacylglycerol Biosynthesis TG(a-25:0/i-16:0/21:0) (SMP39384); De Novo Triacylglycerol Biosynthesis TG(a-25:0/i-16:0/22:0) (SMP39385); De Novo Triacylglycerol Biosynthesis TG(a-25:0/i-16:0/8:0) (SMP39386); De Novo Triacylglycerol Biosynthesis TG(a-25:0/i-16:0/a-13:0) (SMP39387); De Novo Triacylglycerol Biosynthesis TG(a-25:0/i-16:0/a-15:0) (SMP39388); De Novo Triacylglycerol Biosynthesis TG(a-25:0/i-16:0/a-17:0) (SMP39389); De Novo Triacylglycerol Biosynthesis TG(a-25:0/i-16:0/a-21:0) (SMP39390); De Novo Triacylglycerol Biosynthesis TG(a-25:0/i-16:0/i-12:0) (SMP39391); De Novo Triacylglycerol Biosynthesis TG(a-25:0/i-16:0/i-13:0) (SMP39392); De Novo Triacylglycerol Biosynthesis TG(a-25:0/i-16:0/i-14:0) (SMP39393); De Novo Triacylglycerol Biosynthesis TG(a-25:0/i-16:0/i-15:0) (SMP39394); De Novo Triacylglycerol Biosynthesis TG(a-25:0/i-16:0/i-16:0) (SMP39395); De Novo Triacylglycerol Biosynthesis TG(a-25:0/i-16:0/i-17:0) (SMP39396); De Novo Triacylglycerol Biosynthesis TG(a-25:0/i-16:0/i-18:0) (SMP39397); De Novo Triacylglycerol Biosynthesis TG(a-25:0/i-16:0/i-19:0) (SMP39398); De Novo Triacylglycerol Biosynthesis TG(a-25:0/i-16:0/i-20:0) (SMP39399); De Novo Triacylglycerol Biosynthesis TG(a-25:0/i-16:0/i-21:0) (SMP39400); De Novo Triacylglycerol Biosynthesis TG(a-25:0/i-16:0/i-22:0) (SMP39401); De Novo Triacylglycerol Biosynthesis TG(a-25:0/i-16:0/i-24:0) (SMP39402); De Novo Triacylglycerol Biosynthesis TG(a-25:0/i-17:0/10:0) (SMP39403); De Novo Triacylglycerol Biosynthesis TG(a-25:0/i-17:0/12:0) (SMP39404); De Novo Triacylglycerol Biosynthesis TG(a-25:0/i-17:0/13:0) (SMP39405); De Novo Triacylglycerol Biosynthesis TG(a-25:0/i-17:0/14:0) (SMP39406); De Novo Triacylglycerol Biosynthesis TG(a-25:0/i-17:0/15:0) (SMP39407); De Novo Triacylglycerol Biosynthesis TG(a-25:0/i-17:0/16:0) (SMP39408); De Novo Triacylglycerol Biosynthesis TG(a-25:0/i-17:0/17:0) (SMP39409); De Novo Triacylglycerol Biosynthesis TG(a-25:0/i-17:0/18:0) (SMP39410); De Novo Triacylglycerol Biosynthesis TG(a-25:0/i-17:0/19:0) (SMP39411); De Novo Triacylglycerol Biosynthesis TG(a-25:0/i-17:0/20:0) (SMP39412); De Novo Triacylglycerol Biosynthesis TG(a-25:0/i-17:0/21:0) (SMP39413); De Novo Triacylglycerol Biosynthesis TG(a-25:0/i-17:0/22:0) (SMP39414); De Novo Triacylglycerol Biosynthesis TG(a-25:0/i-17:0/8:0) (SMP39415); De Novo Triacylglycerol Biosynthesis TG(a-25:0/i-17:0/a-13:0) (SMP39416); De Novo Triacylglycerol Biosynthesis TG(a-25:0/i-17:0/a-15:0) (SMP39417); De Novo Triacylglycerol Biosynthesis TG(a-25:0/i-17:0/a-17:0) (SMP39418); De Novo Triacylglycerol Biosynthesis TG(a-25:0/i-17:0/a-21:0) (SMP39419); De Novo Triacylglycerol Biosynthesis TG(a-25:0/i-17:0/i-12:0) (SMP39420); De Novo Triacylglycerol Biosynthesis TG(a-25:0/i-17:0/i-13:0) (SMP39421); De Novo Triacylglycerol Biosynthesis TG(a-25:0/i-17:0/i-14:0) (SMP39422); De Novo Triacylglycerol Biosynthesis TG(a-25:0/i-17:0/i-15:0) (SMP39423); De Novo Triacylglycerol Biosynthesis TG(a-25:0/i-17:0/i-16:0) (SMP39424); De Novo Triacylglycerol Biosynthesis TG(a-25:0/i-17:0/i-17:0) (SMP39425); De Novo Triacylglycerol Biosynthesis TG(a-25:0/i-17:0/i-18:0) (SMP39426); De Novo Triacylglycerol Biosynthesis TG(a-25:0/i-17:0/i-19:0) (SMP39427); De Novo Triacylglycerol Biosynthesis TG(a-25:0/i-17:0/i-20:0) (SMP39428); De Novo Triacylglycerol Biosynthesis TG(a-25:0/i-17:0/i-21:0) (SMP39429); De Novo Triacylglycerol Biosynthesis TG(a-25:0/i-17:0/i-22:0) (SMP39430); De Novo Triacylglycerol Biosynthesis TG(a-25:0/i-17:0/i-24:0) (SMP39431); De Novo Triacylglycerol Biosynthesis TG(a-25:0/i-18:0/10:0) (SMP39432); De Novo Triacylglycerol Biosynthesis TG(a-25:0/i-18:0/12:0) (SMP39433); De Novo Triacylglycerol Biosynthesis TG(a-25:0/i-18:0/13:0) (SMP39434); De Novo Triacylglycerol Biosynthesis TG(a-25:0/i-18:0/14:0) (SMP39435); De Novo Triacylglycerol Biosynthesis TG(a-25:0/i-18:0/15:0) (SMP39436); De Novo Triacylglycerol Biosynthesis TG(a-25:0/i-18:0/16:0) (SMP39437); De Novo Triacylglycerol Biosynthesis TG(a-25:0/i-18:0/17:0) (SMP39438); De Novo Triacylglycerol Biosynthesis TG(a-25:0/i-18:0/18:0) (SMP39439); De Novo Triacylglycerol Biosynthesis TG(a-25:0/i-18:0/19:0) (SMP39440); De Novo Triacylglycerol Biosynthesis TG(a-25:0/i-18:0/20:0) (SMP39441); De Novo Triacylglycerol Biosynthesis TG(a-25:0/i-18:0/21:0) (SMP39442); De Novo Triacylglycerol Biosynthesis TG(a-25:0/i-18:0/22:0) (SMP39443); De Novo Triacylglycerol Biosynthesis TG(a-25:0/i-18:0/8:0) (SMP39444); De Novo Triacylglycerol Biosynthesis TG(a-25:0/i-18:0/a-13:0) (SMP39445); De Novo Triacylglycerol Biosynthesis TG(a-25:0/i-18:0/a-15:0) (SMP39446); De Novo Triacylglycerol Biosynthesis TG(a-25:0/i-18:0/a-17:0) (SMP39447); De Novo Triacylglycerol Biosynthesis TG(a-25:0/i-18:0/a-21:0) (SMP39448); De Novo Triacylglycerol Biosynthesis TG(a-25:0/i-18:0/i-12:0) (SMP39449); De Novo Triacylglycerol Biosynthesis TG(a-25:0/i-18:0/i-13:0) (SMP39450); De Novo Triacylglycerol Biosynthesis TG(a-25:0/i-18:0/i-14:0) (SMP39451); De Novo Triacylglycerol Biosynthesis TG(a-25:0/i-18:0/i-15:0) (SMP39452); De Novo Triacylglycerol Biosynthesis TG(a-25:0/i-18:0/i-16:0) (SMP39453); De Novo Triacylglycerol Biosynthesis TG(a-25:0/i-18:0/i-17:0) (SMP39454); De Novo Triacylglycerol Biosynthesis TG(a-25:0/i-18:0/i-18:0) (SMP39455); De Novo Triacylglycerol Biosynthesis TG(a-25:0/i-18:0/i-19:0) (SMP39456); De Novo Triacylglycerol Biosynthesis TG(a-25:0/i-18:0/i-20:0) (SMP39457); De Novo Triacylglycerol Biosynthesis TG(a-25:0/i-18:0/i-21:0) (SMP39458); De Novo Triacylglycerol Biosynthesis TG(a-25:0/i-18:0/i-22:0) (SMP39459); De Novo Triacylglycerol Biosynthesis TG(a-25:0/i-18:0/i-24:0) (SMP39460); De Novo Triacylglycerol Biosynthesis TG(a-25:0/i-19:0/10:0) (SMP39461); De Novo Triacylglycerol Biosynthesis TG(a-25:0/i-19:0/12:0) (SMP39462); De Novo Triacylglycerol Biosynthesis TG(a-25:0/i-19:0/13:0) (SMP39463); De Novo Triacylglycerol Biosynthesis TG(a-25:0/i-19:0/14:0) (SMP39464); De Novo Triacylglycerol Biosynthesis TG(a-25:0/i-19:0/15:0) (SMP39465); De Novo Triacylglycerol Biosynthesis TG(a-25:0/i-19:0/16:0) (SMP39466); De Novo Triacylglycerol Biosynthesis TG(a-25:0/i-19:0/17:0) (SMP39467); De Novo Triacylglycerol Biosynthesis TG(a-25:0/i-19:0/18:0) (SMP39468); De Novo Triacylglycerol Biosynthesis TG(a-25:0/i-19:0/19:0) (SMP39469); De Novo Triacylglycerol Biosynthesis TG(a-25:0/i-19:0/20:0) (SMP39470); De Novo Triacylglycerol Biosynthesis TG(a-25:0/i-19:0/21:0) (SMP39471); De Novo Triacylglycerol Biosynthesis TG(a-25:0/i-19:0/22:0) (SMP39472); De Novo Triacylglycerol Biosynthesis TG(a-25:0/i-19:0/8:0) (SMP39473); De Novo Triacylglycerol Biosynthesis TG(a-25:0/i-19:0/a-13:0) (SMP39474); De Novo Triacylglycerol Biosynthesis TG(a-25:0/i-19:0/a-15:0) (SMP39475); De Novo Triacylglycerol Biosynthesis TG(a-25:0/i-19:0/a-17:0) (SMP39476); De Novo Triacylglycerol Biosynthesis TG(a-25:0/i-19:0/a-21:0) (SMP39477); De Novo Triacylglycerol Biosynthesis TG(a-25:0/i-19:0/i-12:0) (SMP39478); De Novo Triacylglycerol Biosynthesis TG(a-25:0/i-19:0/i-13:0) (SMP39479); De Novo Triacylglycerol Biosynthesis TG(a-25:0/i-19:0/i-14:0) (SMP39480); De Novo Triacylglycerol Biosynthesis TG(a-25:0/i-19:0/i-15:0) (SMP39481); De Novo Triacylglycerol Biosynthesis TG(a-25:0/i-19:0/i-16:0) (SMP39482); De Novo Triacylglycerol Biosynthesis TG(a-25:0/i-19:0/i-17:0) (SMP39483); De Novo Triacylglycerol Biosynthesis TG(a-25:0/i-19:0/i-18:0) (SMP39484); De Novo Triacylglycerol Biosynthesis TG(a-25:0/i-19:0/i-19:0) (SMP39485); De Novo Triacylglycerol Biosynthesis TG(a-25:0/i-19:0/i-20:0) (SMP39486); De Novo Triacylglycerol Biosynthesis TG(a-25:0/i-19:0/i-21:0) (SMP39487); De Novo Triacylglycerol Biosynthesis TG(a-25:0/i-19:0/i-22:0) (SMP39488); De Novo Triacylglycerol Biosynthesis TG(a-25:0/i-19:0/i-24:0) (SMP39489); De Novo Triacylglycerol Biosynthesis TG(a-25:0/i-20:0/10:0) (SMP39490); De Novo Triacylglycerol Biosynthesis TG(a-25:0/i-20:0/12:0) (SMP39491); De Novo Triacylglycerol Biosynthesis TG(a-25:0/i-20:0/13:0) (SMP39492); De Novo Triacylglycerol Biosynthesis TG(a-25:0/i-20:0/14:0) (SMP39493); De Novo Triacylglycerol Biosynthesis TG(a-25:0/i-20:0/15:0) (SMP39494); De Novo Triacylglycerol Biosynthesis TG(a-25:0/i-20:0/16:0) (SMP39495); De Novo Triacylglycerol Biosynthesis TG(a-25:0/i-20:0/17:0) (SMP39496); De Novo Triacylglycerol Biosynthesis TG(a-25:0/i-20:0/18:0) (SMP39497); De Novo Triacylglycerol Biosynthesis TG(a-25:0/i-20:0/19:0) (SMP39498); De Novo Triacylglycerol Biosynthesis TG(a-25:0/i-20:0/20:0) (SMP39499); De Novo Triacylglycerol Biosynthesis TG(a-25:0/i-20:0/21:0) (SMP39500); De Novo Triacylglycerol Biosynthesis TG(a-25:0/i-20:0/22:0) (SMP39501); De Novo Triacylglycerol Biosynthesis TG(a-25:0/i-20:0/8:0) (SMP39502); De Novo Triacylglycerol Biosynthesis TG(a-25:0/i-20:0/a-13:0) (SMP39503); De Novo Triacylglycerol Biosynthesis TG(a-25:0/i-20:0/a-15:0) (SMP39504); De Novo Triacylglycerol Biosynthesis TG(a-25:0/i-20:0/a-17:0) (SMP39505); De Novo Triacylglycerol Biosynthesis TG(a-25:0/i-20:0/a-21:0) (SMP39506); De Novo Triacylglycerol Biosynthesis TG(a-25:0/i-20:0/i-12:0) (SMP39507); De Novo Triacylglycerol Biosynthesis TG(a-25:0/i-20:0/i-13:0) (SMP39508); De Novo Triacylglycerol Biosynthesis TG(a-25:0/i-20:0/i-14:0) (SMP39509); De Novo Triacylglycerol Biosynthesis TG(a-25:0/i-20:0/i-15:0) (SMP39510); De Novo Triacylglycerol Biosynthesis TG(a-25:0/i-20:0/i-16:0) (SMP39511); De Novo Triacylglycerol Biosynthesis TG(a-25:0/i-20:0/i-17:0) (SMP39512); De Novo Triacylglycerol Biosynthesis TG(a-25:0/i-20:0/i-18:0) (SMP39513); De Novo Triacylglycerol Biosynthesis TG(a-25:0/i-20:0/i-19:0) (SMP39514); De Novo Triacylglycerol Biosynthesis TG(a-25:0/i-20:0/i-20:0) (SMP39515); De Novo Triacylglycerol Biosynthesis TG(a-25:0/i-20:0/i-21:0) (SMP39516); De Novo Triacylglycerol Biosynthesis TG(a-25:0/i-20:0/i-22:0) (SMP39517); De Novo Triacylglycerol Biosynthesis TG(a-25:0/i-20:0/i-24:0) (SMP39518); De Novo Triacylglycerol Biosynthesis TG(a-25:0/i-21:0/10:0) (SMP39519); De Novo Triacylglycerol Biosynthesis TG(a-25:0/i-21:0/12:0) (SMP39520); De Novo Triacylglycerol Biosynthesis TG(a-25:0/i-21:0/13:0) (SMP39521); De Novo Triacylglycerol Biosynthesis TG(a-25:0/i-21:0/14:0) (SMP39522); De Novo Triacylglycerol Biosynthesis TG(a-25:0/i-21:0/15:0) (SMP39523); De Novo Triacylglycerol Biosynthesis TG(a-25:0/i-21:0/16:0) (SMP39524); De Novo Triacylglycerol Biosynthesis TG(a-25:0/i-21:0/17:0) (SMP39525); De Novo Triacylglycerol Biosynthesis TG(a-25:0/i-21:0/18:0) (SMP39526); De Novo Triacylglycerol Biosynthesis TG(a-25:0/i-21:0/19:0) (SMP39527); De Novo Triacylglycerol Biosynthesis TG(a-25:0/i-21:0/20:0) (SMP39528); De Novo Triacylglycerol Biosynthesis TG(a-25:0/i-21:0/21:0) (SMP39529); De Novo Triacylglycerol Biosynthesis TG(a-25:0/i-21:0/22:0) (SMP39530); De Novo Triacylglycerol Biosynthesis TG(a-25:0/i-21:0/8:0) (SMP39531); De Novo Triacylglycerol Biosynthesis TG(a-25:0/i-21:0/a-13:0) (SMP39532); De Novo Triacylglycerol Biosynthesis TG(a-25:0/i-21:0/a-15:0) (SMP39533); De Novo Triacylglycerol Biosynthesis TG(a-25:0/i-21:0/a-17:0) (SMP39534); De Novo Triacylglycerol Biosynthesis TG(a-25:0/i-21:0/a-21:0) (SMP39535); De Novo Triacylglycerol Biosynthesis TG(a-25:0/i-21:0/i-12:0) (SMP39536); De Novo Triacylglycerol Biosynthesis TG(a-25:0/i-21:0/i-13:0) (SMP39537); De Novo Triacylglycerol Biosynthesis TG(a-25:0/i-21:0/i-14:0) (SMP39538); De Novo Triacylglycerol Biosynthesis TG(a-25:0/i-21:0/i-15:0) (SMP39539); De Novo Triacylglycerol Biosynthesis TG(a-25:0/i-21:0/i-16:0) (SMP39540); De Novo Triacylglycerol Biosynthesis TG(a-25:0/i-21:0/i-17:0) (SMP39541); De Novo Triacylglycerol Biosynthesis TG(a-25:0/i-21:0/i-18:0) (SMP39542); De Novo Triacylglycerol Biosynthesis TG(a-25:0/i-21:0/i-19:0) (SMP39543); De Novo Triacylglycerol Biosynthesis TG(a-25:0/i-21:0/i-20:0) (SMP39544); De Novo Triacylglycerol Biosynthesis TG(a-25:0/i-21:0/i-21:0) (SMP39545); De Novo Triacylglycerol Biosynthesis TG(a-25:0/i-21:0/i-22:0) (SMP39546); De Novo Triacylglycerol Biosynthesis TG(a-25:0/i-21:0/i-24:0) (SMP39547); De Novo Triacylglycerol Biosynthesis TG(a-25:0/i-22:0/10:0) (SMP39548); De Novo Triacylglycerol Biosynthesis TG(a-25:0/i-22:0/12:0) (SMP39549); De Novo Triacylglycerol Biosynthesis TG(a-25:0/i-22:0/13:0) (SMP39550); De Novo Triacylglycerol Biosynthesis TG(a-25:0/i-22:0/14:0) (SMP39551); De Novo Triacylglycerol Biosynthesis TG(a-25:0/i-22:0/15:0) (SMP39552); De Novo Triacylglycerol Biosynthesis TG(a-25:0/i-22:0/16:0) (SMP39553); De Novo Triacylglycerol Biosynthesis TG(a-25:0/i-22:0/17:0) (SMP39554); De Novo Triacylglycerol Biosynthesis TG(a-25:0/i-22:0/18:0) (SMP39555); De Novo Triacylglycerol Biosynthesis TG(a-25:0/i-22:0/19:0) (SMP39556); De Novo Triacylglycerol Biosynthesis TG(a-25:0/i-22:0/20:0) (SMP39557); De Novo Triacylglycerol Biosynthesis TG(a-25:0/i-22:0/21:0) (SMP39558); De Novo Triacylglycerol Biosynthesis TG(a-25:0/i-22:0/22:0) (SMP39559); De Novo Triacylglycerol Biosynthesis TG(a-25:0/i-22:0/8:0) (SMP39560); De Novo Triacylglycerol Biosynthesis TG(a-25:0/i-22:0/a-13:0) (SMP39561); De Novo Triacylglycerol Biosynthesis TG(a-25:0/i-22:0/a-15:0) (SMP39562); De Novo Triacylglycerol Biosynthesis TG(a-25:0/i-22:0/a-17:0) (SMP39563); De Novo Triacylglycerol Biosynthesis TG(a-25:0/i-22:0/a-21:0) (SMP39564); De Novo Triacylglycerol Biosynthesis TG(a-25:0/i-22:0/i-12:0) (SMP39565); De Novo Triacylglycerol Biosynthesis TG(a-25:0/i-22:0/i-13:0) (SMP39566); De Novo Triacylglycerol Biosynthesis TG(a-25:0/i-22:0/i-14:0) (SMP39567); De Novo Triacylglycerol Biosynthesis TG(a-25:0/i-22:0/i-15:0) (SMP39568); De Novo Triacylglycerol Biosynthesis TG(a-25:0/i-22:0/i-16:0) (SMP39569); De Novo Triacylglycerol Biosynthesis TG(a-25:0/i-22:0/i-17:0) (SMP39570); De Novo Triacylglycerol Biosynthesis TG(a-25:0/i-22:0/i-18:0) (SMP39571); De Novo Triacylglycerol Biosynthesis TG(a-25:0/i-22:0/i-19:0) (SMP39572); De Novo Triacylglycerol Biosynthesis TG(a-25:0/i-22:0/i-20:0) (SMP39573); De Novo Triacylglycerol Biosynthesis TG(a-25:0/i-22:0/i-21:0) (SMP39574); De Novo Triacylglycerol Biosynthesis TG(a-25:0/i-22:0/i-22:0) (SMP39575); De Novo Triacylglycerol Biosynthesis TG(a-25:0/i-22:0/i-24:0) (SMP39576); De Novo Triacylglycerol Biosynthesis TG(a-25:0/i-24:0/10:0) (SMP39577); De Novo Triacylglycerol Biosynthesis TG(a-25:0/i-24:0/12:0) (SMP39578); De Novo Triacylglycerol Biosynthesis TG(a-25:0/i-24:0/13:0) (SMP39579); De Novo Triacylglycerol Biosynthesis TG(a-25:0/i-24:0/14:0) (SMP39580); De Novo Triacylglycerol Biosynthesis TG(a-25:0/i-24:0/15:0) (SMP39581); De Novo Triacylglycerol Biosynthesis TG(a-25:0/i-24:0/16:0) (SMP39582); De Novo Triacylglycerol Biosynthesis TG(a-25:0/i-24:0/17:0) (SMP39583); De Novo Triacylglycerol Biosynthesis TG(a-25:0/i-24:0/18:0) (SMP39584); De Novo Triacylglycerol Biosynthesis TG(a-25:0/i-24:0/19:0) (SMP39585); De Novo Triacylglycerol Biosynthesis TG(a-25:0/i-24:0/20:0) (SMP39586); De Novo Triacylglycerol Biosynthesis TG(a-25:0/i-24:0/21:0) (SMP39587); De Novo Triacylglycerol Biosynthesis TG(a-25:0/i-24:0/22:0) (SMP39588); De Novo Triacylglycerol Biosynthesis TG(a-25:0/i-24:0/8:0) (SMP39589); De Novo Triacylglycerol Biosynthesis TG(a-25:0/i-24:0/a-13:0) (SMP39590); De Novo Triacylglycerol Biosynthesis TG(a-25:0/i-24:0/a-15:0) (SMP39591); De Novo Triacylglycerol Biosynthesis TG(a-25:0/i-24:0/a-17:0) (SMP39592); De Novo Triacylglycerol Biosynthesis TG(a-25:0/i-24:0/a-21:0) (SMP39593); De Novo Triacylglycerol Biosynthesis TG(a-25:0/i-24:0/i-12:0) (SMP39594); De Novo Triacylglycerol Biosynthesis TG(a-25:0/i-24:0/i-13:0) (SMP39595); De Novo Triacylglycerol Biosynthesis TG(a-25:0/i-24:0/i-14:0) (SMP39596); De Novo Triacylglycerol Biosynthesis TG(a-25:0/i-24:0/i-15:0) (SMP39597); De Novo Triacylglycerol Biosynthesis TG(a-25:0/i-24:0/i-16:0) (SMP39598); De Novo Triacylglycerol Biosynthesis TG(a-25:0/i-24:0/i-17:0) (SMP39599); De Novo Triacylglycerol Biosynthesis TG(a-25:0/i-24:0/i-18:0) (SMP39600); De Novo Triacylglycerol Biosynthesis TG(a-25:0/i-24:0/i-19:0) (SMP39601); De Novo Triacylglycerol Biosynthesis TG(a-25:0/i-24:0/i-20:0) (SMP39602); De Novo Triacylglycerol Biosynthesis TG(a-25:0/i-24:0/i-21:0) (SMP39603); De Novo Triacylglycerol Biosynthesis TG(a-25:0/i-24:0/i-22:0) (SMP39604); De Novo Triacylglycerol Biosynthesis TG(a-25:0/i-24:0/i-24:0) (SMP39605); De Novo Triacylglycerol Biosynthesis TG(i-19:0/20:0/19:0) (SMP39606); De Novo Triacylglycerol Biosynthesis TG(i-19:0/20:0/20:0) (SMP39607); De Novo Triacylglycerol Biosynthesis TG(i-19:0/20:0/21:0) (SMP39608); De Novo Triacylglycerol Biosynthesis TG(i-19:0/20:0/22:0) (SMP39609); De Novo Triacylglycerol Biosynthesis TG(i-19:0/20:0/a-21:0) (SMP39610); De Novo Triacylglycerol Biosynthesis TG(i-19:0/20:0/a-25:0) (SMP39611); De Novo Triacylglycerol Biosynthesis TG(i-19:0/20:0/i-20:0) (SMP39612); De Novo Triacylglycerol Biosynthesis TG(i-19:0/20:0/i-21:0) (SMP39613); De Novo Triacylglycerol Biosynthesis TG(i-19:0/20:0/i-22:0) (SMP39614); De Novo Triacylglycerol Biosynthesis TG(i-19:0/20:0/i-24:0) (SMP39615); De Novo Triacylglycerol Biosynthesis TG(i-19:0/21:0/10:0) (SMP39616); De Novo Triacylglycerol Biosynthesis TG(i-19:0/21:0/12:0) (SMP39617); De Novo Triacylglycerol Biosynthesis TG(i-19:0/21:0/13:0) (SMP39618); De Novo Triacylglycerol Biosynthesis TG(i-19:0/21:0/14:0) (SMP39619); De Novo Triacylglycerol Biosynthesis TG(i-19:0/21:0/15:0) (SMP39620); De Novo Triacylglycerol Biosynthesis TG(i-19:0/21:0/16:0) (SMP39621); De Novo Triacylglycerol Biosynthesis TG(i-19:0/21:0/17:0) (SMP39622); De Novo Triacylglycerol Biosynthesis TG(i-19:0/21:0/18:0) (SMP39623)